Cardiolipin Biosynthesis CL(a-13:0/i-13:0/i-14:0/i-18:0)[rac] (PW588278)

Organism: Bos taurus
Category: Metabolic
Propagated by homology from PW387138

Summary:
Cardiolipin (CL) is an important component of the inner mitochondrial membrane where it constitutes about 20% of the total lipid composition. It is essential for the optimal function of numerous enzymes that are involved in mitochondrial energy metabolism (Wikipedia). Cardiolipin biosynthesis occurs mainly in the mitochondria, but there also exists an alternative synthesis route for CDP-diacylglycerol that takes place in the endoplasmic reticulum. This second route may supplement this pathway. All membrane-localized enzymes are coloured dark green in the image. First, dihydroxyacetone phosphate (or glycerone phosphate) from glycolysis is used by the cytosolic enzyme glycerol-3-phosphate dehydrogenase [NAD(+)] to synthesize sn-glycerol 3-phosphate. Second, the mitochondrial outer membrane enzyme glycerol-3-phosphate acyltransferase esterifies an acyl-group to the sn-1 position of sn-glycerol 3-phosphate to form 1-acyl-sn-glycerol 3-phosphate (lysophosphatidic acid or LPA). Third, the enzyme 1-acyl-sn-glycerol-3-phosphate acyltransferase converts LPA into phosphatidic acid (PA or 1,2-diacyl-sn-glycerol 3-phosphate) by esterifying an acyl-group to the sn-2 position of the glycerol backbone. PA is then transferred to the inner mitochondrial membrane to continue cardiolipin synthesis. Fourth, magnesium-dependent phosphatidate cytidylyltransferase catalyzes the conversion of PA into CDP-diacylglycerol. Fifth, CDP-diacylglycerol--glycerol-3-phosphate 3-phosphatidyltransferase synthesizes phosphatidylglycerophosphate (PGP). Sixth, phosphatidylglycerophosphatase and protein-tyrosine phosphatase dephosphorylates PGP to form phosphatidylglycerol (PG). Last, cardiolipin synthase catalyzes the synthesis of cardiolipin by transferring a phosphatidyl group from a second CDP-diacylglycerol to PG. It requires a divalent metal cation cofactor.

Proteins:
Glycerol-3-phosphate dehydrogenase [NAD(+)], cytoplasmic (GPD1, Q5EA88); Glycerol-3-phosphate dehydrogenase [NAD(+)], cytoplasmic (GPD1, Q2HJE6); Phosphatidate cytidylyltransferase 2 (CDS2, A0JNC1); CDP-diacylglycerol--glycerol-3-phosphate 3-phosphatidyltransferase, mitochondrial (PGS1, Q2KJ28); Glycerol-3-phosphate acyltransferase; 1-Acyl-sn-glycerol-3-phosphate acyltransferase epsilon; Phosphatidylglycerophosphatase and protein-tyrosine phosphatase 1; Cardiolipin synthase

Genes in the diagram:
GPAM, AGPAT4, PTPMT1, CRLS1

Metabolites:
Anteisotridecanoyl-CoA; CDP-DG(a-13:0/i-13:0); CDP-DG(i-14:0/i-18:0); Coenzyme A; Cytidine monophosphate; Cytidine triphosphate; Dihydroxyacetone phosphate; Glycerol 3-phosphate; Hydrogen Ion; Isotridecanoyl-CoA; LysoPA(a-13:0/0:0); NAD; NADH; PA(a-13:0/i-13:0); PG(16:0/16:0); PGP(a-13:0/i-13:0); Phosphate; Pyrophosphate; Water

Reactions among these elements:
1. Dihydroxyacetone phosphate + NADH => Glycerol 3-phosphate + NAD; catalyst: Glycerol-3-phosphate dehydrogenase [NAD(+)], cytoplasmic (GPD1)
2. Anteisotridecanoyl-CoA + Glycerol 3-phosphate => Coenzyme A + LysoPA(a-13:0/0:0); catalyst: Glycerol-3-phosphate acyltransferase
3. LysoPA(a-13:0/0:0) + Isotridecanoyl-CoA => PA(a-13:0/i-13:0) + Coenzyme A; catalyst: 1-Acyl-sn-glycerol-3-phosphate acyltransferase epsilon
4. Cytidine triphosphate + PA(a-13:0/i-13:0) => Pyrophosphate + CDP-DG(a-13:0/i-13:0); catalyst: Phosphatidate cytidylyltransferase 2
5. CDP-DG(a-13:0/i-13:0) + Glycerol 3-phosphate => PGP(a-13:0/i-13:0) + Cytidine monophosphate; catalyst: CDP-diacylglycerol--glycerol-3-phosphate 3-phosphatidyltransferase, mitochondrial